767031.3 (emmamglass/PATHGENN): Pantothenate and CoA biosynthesis
Organism: Prevotella denticola F0289
10 reactions and 9 genes.
The model file names no subsystems; reactions are grouped by the subsystem or pathway that their identifiers have in BiGG, VMH, KEGG or MetaCyc, so a group may be only a fragment of its pathway.
The model names genes by KEGG entries, such as cni:Calni_0201. These are probably homologs, not this organism's own genes.

1. (R)-Pantoate:NADP+ 2-oxidoreductase, EC 1.1.1.169
   NADP + Pantoate <-> 2-Dehydropantoate + NADPH + H+  (cytosol)
   Genes: cni:Calni_0201 or hyp:A0257_21400

2. 3-CH3-2-OXOBUTANOATE-OH-CH3-XFER-RXN, EC 2.1.2.11
   H2O + 3-Methyl-2-oxobutanoate + 5-10-Methylenetetrahydrofolate <-> Tetrahydrofolate + 2-Dehydropantoate  (cytosol)
   Genes: pdn:HMPREF9137_2376

3. CoA:apo-[acyl-carrier-protein] pantetheinephosphotransferase, EC 2.7.8.-, 2.7.8.7
   apo-ACP + CoA <-> Adenosine 3-5-bisphosphate + ACP  (cytosol)
   Genes: pdn:HMPREF9137_1418

4. ATP:pantothenate 4'-phosphotransferase, EC 2.7.1.33, 2.7.1.34
   Pantetheine + ATP <-> Phosphopantetheine + ADP + H+  (cytosol)
   Genes: pdn:HMPREF9137_0196

5. Pantetheine-Phosphate Adenylyltransferase, EC 2.7.7.3
   ATP + Phosphopantetheine -> PPi + Dephospho-CoA  (cytosol)
   Genes: pdn:HMPREF9137_0633

6. Dephospho-Coa Kinase, EC 2.7.1.24
   Dephospho-CoA + ATP -> ADP + CoA + H+  (cytosol)
   Genes: pdn:HMPREF9137_1682 or pdt:Prede_1602

7. ATP:pantothenate 4'-phosphotransferase, EC 2.7.1.33
   ATP + PAN <-> ADP + H+ + 4-phosphopantothenate  (cytosol)
   Genes: pdn:HMPREF9137_0196

8. (R)-4'-Phosphopantothenate:L-Cysteine Ligase, EC 6.3.2.5
   4-phosphopantothenate + CTP + L-Cysteine -> PPi + CMP + 2 H+ + (R)-4'-Phosphopantothenoyl-L-cysteine  (cytosol)
   Genes: pdn:HMPREF9137_1269

9. N-[(R)-4'-Phosphopantothenoyl]-L-cysteine carboxy-lyase, EC 4.1.1.36
   (R)-4'-Phosphopantothenoyl-L-cysteine + H+ -> Phosphopantetheine + CO2  (cytosol)
   Genes: pdn:HMPREF9137_1269

10. ATP:pantothenate 4'-phosphotransferase, EC 2.7.1.33
   N-Pantothenoylcysteine + ATP <-> ADP + H+ + (R)-4'-Phosphopantothenoyl-L-cysteine  (cytosol)
   Genes: pdn:HMPREF9137_0196